Transport, Inner Membrane in an organism or community that the file does not name
Subsystem of SyntrophocurvumAlkaliphilum.mdl (vicru93/Community-scale-metabolic-modelling-in-AD), a genome-scale metabolic model of an organism or community that the file does not name. It holds 11 reactions and 26 genes.
The model file names no subsystems; reactions are grouped by the subsystem or pathway that their identifiers have in BiGG, VMH, KEGG or MetaCyc, so a group may be only a fragment of its pathway.

1. oligopeptide-transporting ATPase, EC 3.6.3.23
   H2O [cytosol] + ATP [cytosol] + Cys-Gly [extracellular space] -> ADP [cytosol] + Phosphate [cytosol] + H+ [cytosol] + Cys-Gly [cytosol]
   Genes: REF_Candidatus_Syntrophocurvum_alkaliphilum_rast.CDS.1776 and REF_Candidatus_Syntrophocurvum_alkaliphilum_rast.CDS.1775 and REF_Candidatus_Syntrophocurvum_alkaliphilum_rast.CDS.1587 and REF_Candidatus_Syntrophocurvum_alkaliphilum_rast.CDS.1779 and REF_Candidatus_Syntrophocurvum_alkaliphilum_rast.CDS.1587_mRNA
   MetaNetX MNXR96656

2. Glycine betaine transport via ABC system, EC 3.A.1.12.-
   H2O [cytosol] + ATP [cytosol] + BET [extracellular space] -> ADP [cytosol] + Phosphate [cytosol] + H+ [cytosol] + BET [cytosol]
   Genes: REF_Candidatus_Syntrophocurvum_alkaliphilum_rast.CDS.443 and REF_Candidatus_Syntrophocurvum_alkaliphilum_rast.CDS.1562 and REF_Candidatus_Syntrophocurvum_alkaliphilum_rast.CDS.1680 and REF_Candidatus_Syntrophocurvum_alkaliphilum_rast.CDS.1681 and REF_Candidatus_Syntrophocurvum_alkaliphilum_rast.CDS.1586 and REF_Candidatus_Syntrophocurvum_alkaliphilum_rast.CDS.441 and REF_Candidatus_Syntrophocurvum_alkaliphilum_rast.CDS.1708_mRNA and REF_Candidatus_Syntrophocurvum_alkaliphilum_rast.CDS.444 and REF_Candidatus_Syntrophocurvum_alkaliphilum_rast.CDS.1824_mRNA and REF_Candidatus_Syntrophocurvum_alkaliphilum_rast.CDS.442 and REF_Candidatus_Syntrophocurvum_alkaliphilum_rast.CDS.1824 and REF_Candidatus_Syntrophocurvum_alkaliphilum_rast.CDS.1708 and REF_Candidatus_Syntrophocurvum_alkaliphilum_rast.CDS.1586_mRNA and REF_Candidatus_Syntrophocurvum_alkaliphilum_rast.CDS.1562_mRNA
   MetaNetX MNXR100314

3. Crotono-betaine ABC transport
   H2O [cytosol] + ATP [cytosol] + crotonobetaine [extracellular space] -> ADP [cytosol] + Phosphate [cytosol] + H+ [cytosol] + crotonobetaine [cytosol]
   Genes: REF_Candidatus_Syntrophocurvum_alkaliphilum_rast.CDS.1562 and REF_Candidatus_Syntrophocurvum_alkaliphilum_rast.CDS.1586 and REF_Candidatus_Syntrophocurvum_alkaliphilum_rast.CDS.1708_mRNA and REF_Candidatus_Syntrophocurvum_alkaliphilum_rast.CDS.1824_mRNA and REF_Candidatus_Syntrophocurvum_alkaliphilum_rast.CDS.1824 and REF_Candidatus_Syntrophocurvum_alkaliphilum_rast.CDS.1708 and REF_Candidatus_Syntrophocurvum_alkaliphilum_rast.CDS.1586_mRNA and REF_Candidatus_Syntrophocurvum_alkaliphilum_rast.CDS.1562_mRNA
   MetaNetX MNXR138185

4. Adenosylcobalamin transport via ABC system (periplasm), EC 3.6.3.33
   H2O [cytosol] + ATP [cytosol] + Calomide [extracellular space] -> ADP [cytosol] + Phosphate [cytosol] + H+ [cytosol] + Calomide [cytosol]
   Genes: REF_Candidatus_Syntrophocurvum_alkaliphilum_rast.CDS.858 and REF_Candidatus_Syntrophocurvum_alkaliphilum_rast.CDS.859 and REF_Candidatus_Syntrophocurvum_alkaliphilum_rast.CDS.858_mRNA and REF_Candidatus_Syntrophocurvum_alkaliphilum_rast.CDS.857 and REF_Candidatus_Syntrophocurvum_alkaliphilum_rast.CDS.857_mRNA
   MetaNetX MNXR138018

5. D-alanyl-D-alanine (DalaDala) transport via ABC system (periplasm), EC 3.6.3.23
   H2O [cytosol] + ATP [cytosol] + Ala-Ala [extracellular space] -> ADP [cytosol] + Phosphate [cytosol] + H+ [cytosol] + Ala-Ala [cytosol]
   Genes: REF_Candidatus_Syntrophocurvum_alkaliphilum_rast.CDS.1776 and REF_Candidatus_Syntrophocurvum_alkaliphilum_rast.CDS.1775 and REF_Candidatus_Syntrophocurvum_alkaliphilum_rast.CDS.1587 and REF_Candidatus_Syntrophocurvum_alkaliphilum_rast.CDS.1779 and REF_Candidatus_Syntrophocurvum_alkaliphilum_rast.CDS.1587_mRNA
   MetaNetX MNXR95677

6. choline transport via proton symport (periplasm)
   H+ [extracellular space] + Choline [extracellular space] <-> H+ [cytosol] + Choline [cytosol]
   Genes: REF_Candidatus_Syntrophocurvum_alkaliphilum_rast.CDS.1141_mRNA and REF_Candidatus_Syntrophocurvum_alkaliphilum_rast.CDS.1141
   MetaNetX MNXR96692

7. Cob(1)alamin transport via ABC system (periplasm), EC 3.6.3.33
   H2O [cytosol] + ATP [cytosol] + Cbl [extracellular space] -> ADP [cytosol] + Phosphate [cytosol] + H+ [cytosol] + Cbl [cytosol]
   Genes: REF_Candidatus_Syntrophocurvum_alkaliphilum_rast.CDS.858 and REF_Candidatus_Syntrophocurvum_alkaliphilum_rast.CDS.859 and REF_Candidatus_Syntrophocurvum_alkaliphilum_rast.CDS.858_mRNA and REF_Candidatus_Syntrophocurvum_alkaliphilum_rast.CDS.857 and REF_Candidatus_Syntrophocurvum_alkaliphilum_rast.CDS.857_mRNA
   MetaNetX MNXR135737, MNXR96471

8. L-carnitine outward transport (H+ antiport)
   H+ [extracellular space] + Carnitine [extracellular space] <-> H+ [cytosol] + Carnitine [cytosol]
   Genes: REF_Candidatus_Syntrophocurvum_alkaliphilum_rast.CDS.1141_mRNA and REF_Candidatus_Syntrophocurvum_alkaliphilum_rast.CDS.1141
   MetaNetX MNXR142296

9. acetate reversible transport via proton symport, EC 2.A.1.13.-
   Acetate [extracellular space] + H+ [extracellular space] <-> Acetate [cytosol] + H+ [cytosol]
   MetaNetX MNXR95429

10. CO2 transporter via diffusion
   CO2 [extracellular space] <-> CO2 [cytosol]
   MetaNetX MNXR96810

11. h2s transport (periplasm)
   H2S [cytosol] <-> H2S [extracellular space]
   MetaNetX MNXR100494